One subsystem of SRR9275484.asm1 (Gibbons-Lab/2021_microbiome_course_data), a genome-scale metabolic model of an organism or community that the file does not name: 5 reactions and 6 genes.
The model file names no subsystems; reactions are grouped by the subsystem or pathway that their identifiers have in BiGG, VMH, KEGG or MetaCyc, so a group may be only a fragment of its pathway.

reaction | equation | compartment | EC | gene rule | PMID
Aminoacetone:oxygen oxidoreductase(deaminating)(flavin-containing) | Aminoacetone + H2O + O2 → Hydrogen peroxide + Methylglyoxal + Ammonium | cytosol | 1.4.3.21, 1.4.3.4, 1.4.3.6 | - | -
Aldose reductase (methylglyoxal) | H+ + Methylglyoxal + NADPH → Acetol cytosol + NADP+ | cytosol | 1.1.1.- | k141_114_11 or k141_22_79 or k141_70_127 or k141_73_289 | -
Hydroxyacylglutathione hydrolase | H2O + (R)-S-Lactoylglutathione → Reduced glutathione + H+ + D-Lactate | cytosol | 3.1.2.6 | k141_26_68 | -
Lacaldehyde reductase (R-propane-1,2-diol forming) | H+ + D-Lactaldehyde + NADH ⇌ (R)-Propane-1,2-diol + NAD+ | cytosol | 1.1.1.77 | k141_22_69 | -
Methylglyoxal synthase | Dihydroxyacetone phosphate → Methylglyoxal + Phosphate | cytosol | 4.2.3.3 | none (spontaneous) | -

Genes: k141_114_11, k141_22_79, k141_70_127, k141_73_289, k141_26_68, k141_22_69

Subsystem: Methylglyoxal Metabolism